One subsystem of AGORA2 Staphylococcus aureus M0045, a genome-scale metabolic model of Staphylococcus aureus M0045, version 2.01: 5 reactions and 5 genes.

- (S)-2-Acetolactate + H+ => (R)-Acetoin + CO2 in the cytosol. acetolactate decarboxylase (EC 4.1.1.5), encoded by SWI_RS07005 or SWI_RS08920. MetaNetX MNXR79588.
- (R)-Acetoin + CoA + NAD+ <=> Acetaldehyde + Acetyl-CoA + H+ + NADH in the cytosol. acetoin dehydrogenase complex (EC 2.3.1.190), no gene assigned. MetaNetX MNXR9077.
- R R 2 3 Butanediol + NAD+ <=> (R)-Acetoin + H+ + NADH in the cytosol. R R butanediol dehydrogenase (EC 1.1.1.4), encoded by SWI_RS10015. MetaNetX MNXR79587.
- crotonoyl-CoA(4-) + H+ + NADH <=> Butanoyl-CoA + NAD+ in the cytosol. acyl-CoA dehydrogenase (butanoyl-CoA) (EC 1.3.8.1), encoded by SWI_RS10255 or SWI_RS07375. MetaNetX MNXR410.
- H+ + trans-Hex-2-enoyl-CoA + NADH <=> Hexanoyl-CoA (n-C6:0CoA) + NAD+ in the cytosol. acyl-CoA dehydrogenase (hexanoyl-CoA) (EC 1.3.8.1), encoded by SWI_RS10255 or SWI_RS07375. MetaNetX MNXR413.

Subsystem: Butanoate metabolism